Glutathione metabolism in Helicobacter pylori GAM260Bi
Subsystem of AGORA2 Helicobacter pylori GAM260Bi, a genome-scale metabolic model of Helicobacter pylori GAM260Bi, version 2.01. It holds 8 reactions and 6 genes.
Reactions are grouped by the subsystem they have in other AGORA2 strains.

1. (5-Glutamyl)-peptide:amino-acid 5-glutamyltransferase (5GLUP5T1), EC 2.3.2.2
   L-3-Cyanoalanine + L-glutamate + H+ <-> gamma-Glutamyl-beta-cyanoalanine + H2O  (cytoplasm)
   Genes: HMPREF1417_RS02600

2. (5-Glutamyl)-peptide:amino-acid 5-glutamyltransferase (5GLUP5T2), EC 2.3.2.2
   L-3-Cyanoalanine + L-glutamate + 2 H+ -> gamma-Glutamyl-3-aminopropiononitrile + CO2 + H2O  (cytoplasm)
   Genes: HMPREF1417_RS02600

3. Alanyl Aminopeptidase (Cys-Gly) (AMPTASECG), EC 3.4.11.1, 3.4.11.2, 3.4.11.23, 3.4.13.-, 3.4.13.18
   L-cysteinylglycine + H2O -> L-cysteine + Glycine  (cytoplasm)
   Genes: HMPREF1417_RS05260 or HMPREF1417_RS04765

4. Gamma-Glutamylcysteine Synthetase (GLUCYS), EC 6.3.2.2
   ATP + L-cysteine + L-glutamate -> ADP + gamma-L-Glutamyl-L-cysteine + H+ + phosphate  (cytoplasm)

5. Glutathione Synthetase (GTHS), EC 6.3.2.3
   ATP + gamma-L-Glutamyl-L-cysteine + Glycine -> ADP + Reduced glutathione + H+ + phosphate  (cytoplasm)

6. Glutathione:poly(4-glutamyl-cysteinyl)glycine 4-glutamylcysteinyltransferase (PGCGGCT)
   (gamma-Glutamylcysteine)n-glycine + Reduced glutathione <-> [Glu(-Cys)]n+1-Gly + Glycine  (cytoplasm)
   Genes: WP_001952953.1

7. Gamma-glutamyltransferase (GGTA), EC 2.3.2.2
   L-cysteinylglycine + L-glutamate -> Reduced glutathione + H2O  (cytoplasm)
   Genes: HMPREF1417_RS02600

8. trypanothione:hydroperoxide oxidoreductase (TPTHOR)
   N1,N8-Bis(glutathionyl)spermidine + Hydroperoxide <-> H2O + ROH + Trypanothione disulfide  (cytoplasm)
   Genes: WP_000412940.1 or WP_000961645.1